Amino sugar and nucleotide sugar metabolism in Chlamydia trachomatis L2b/8200/07
Subsystem of Path2Models BMID000000142329, a genome-scale metabolic model of Chlamydia trachomatis L2b/8200/07. It holds 11 reactions and 16 genes.
The model assigns no subsystems; reactions are grouped by the KEGG pathway of their KEGG reaction, so a group may be only a fragment of its pathway. Arrows are two-way because the pipeline did not curate directions.

- UDP-N-acetyl-alpha-D-glucosamine(2-) + phosphoenolpyruvate <-> UDP-N-acetyl-3-O-(1-carboxylatovinyl)-alpha-D-glucosamine + phosphate in the intracellular. Phosphoenolpyruvate:UDP-N-acetyl-D-glucosamine 1-carboxyvinyl-transferase (EC 2.5.1.7), encoded by L2B8200_00474 or MetaCyc_GJU4_482_MONOMER.
- H(+) + NADH(2-) + UDP-N-acetyl-3-O-(1-carboxylatovinyl)-alpha-D-glucosamine <-> UDP-N-acetyl-alpha-D-muramate + NAD(+) in the intracellular. UDP-N-acetylmuramate:NADP+ oxidoreductase (EC 1.1.1.158), encoded by L2B8200_00884.
- H(+) + UDP-N-acetyl-3-O-(1-carboxylatovinyl)-alpha-D-glucosamine + NADPH <-> NADP(+) + UDP-N-acetyl-alpha-D-muramate in the intracellular. UDP-N-acetylmuramate:NADP+ oxidoreductase (EC 1.1.1.158), encoded by L2B8200_00884 or MetaCyc_GJU4_885_MONOMER.
- beta-D-fructofuranose 6-phosphate(2-) <-> alpha-D-glucose 6-phosphate(2-) in the intracellular. alpha-D-Glucose 6-phosphate ketol-isomerase (EC 5.3.1.9), encoded by L2B8200_00391 or MetaCyc_GJU4_399_MONOMER.
- alpha-D-glucose 6-phosphate(2-) <-> alpha-D-glucose 1-phosphate(2-) in the intracellular. alpha-D-Glucose 1-phosphate 1,6-phosphomutase (EC 5.4.2.10, 5.4.2.2, 5.4.2.5, 5.4.2.6, 5.4.2.8), encoded by MetaCyc_GJU4_309_MONOMER.
- H(+) + ATP + alpha-D-glucose 1-phosphate(2-) <-> diphosphate(3-) + ADP-D-glucose in the intracellular. ATP:alpha-D-glucose-1-phosphate adenylyltransferase (EC 2.7.7.27), encoded by L2B8200_00513 or MetaCyc_GJU4_519_MONOMER.
- H(+) + diphosphate(3-) + UDP-N-acetyl-alpha-D-glucosamine(2-) <-> H(+) + UTP (3-) + N-acetyl-alpha-D-glucosamine 1-phosphate(2-) in the intracellular. UTP:N-acetyl-alpha-D-glucosamine-1-phosphate uridylyltransferase (EC 2.7.7.23), encoded by L2B8200_00755 or MetaCyc_GJU4_756_MONOMER.
- H(+) + CoA + N-acetyl-alpha-D-glucosamine 1-phosphate(2-) <-> acetyl-CoA(4-) + alpha-D-glucosamine 1-phosphate(1-) in the intracellular. Acetyl-CoA:D-glucosamine-1-phosphate N-acetyltransferase (EC 2.3.1.157), encoded by MetaCyc_GJU4_662_MONOMER.
- alpha-D-glucosamine 1-phosphate(1-) <-> 2-ammonio-2-deoxy-D-glucopyranose 6-phosphate(1-) in the intracellular. D-Glucosamine 1-phosphate 1,6-phosphomutase (EC 5.4.2.10, 5.4.2.2), encoded by L2B8200_00867 or MetaCyc_GJU4_868_MONOMER.
- L-glutamine zwitterion + beta-D-fructofuranose 6-phosphate(2-) <-> 2-ammonio-2-deoxy-D-glucopyranose 6-phosphate(1-) + L-glutamate in the intracellular. L-glutamine:D-fructose-6-phosphate isomerase (deaminating) (EC 2.6.1.16), encoded by L2B8200_00868 or MetaCyc_GJU4_869_MONOMER.
- H2O + 2-ammonio-2-deoxy-D-glucopyranose 6-phosphate(1-) <-> NH4(+) + beta-D-fructofuranose 6-phosphate(2-) in the intracellular. D-glucosamine-6-phosphate aminohydrolase (ketol isomerizing) (EC 3.5.99.6), encoded by L2B8200_00868.